Reactions with no subsystem in an organism or community that the file does not name (part 4 of 8)
Subsystem of Model Exported from COBRA Toolbox (pwendering/COMMIT), a genome-scale metabolic model of an organism or community that the file does not name. It holds 1549 reactions and 874 genes.

549. MNXR106411_c
   2 H2O + hydrogen cyanide <-> 2 Ammonium + Formate  (cytosol)
   Genes: Soil535|Soil535.peg.4484

550. MNXR112589_c
   H+ + Nicotinamide adenine dinucleotide - reduced + trichloroethene + 2 H2O + O2 <-> 2 Formate + 6 Chloride + Nicotinamide adenine dinucleotide  (cytosol)
   Genes: Soil535|Soil535.peg.2899 or Soil535|Soil535.peg.2036

551. MNXR138654_c
   Formamide + L-Glutamate -> H2O + N Formimino L glutamate  (cytosol)
   Genes: Soil535|Soil535.peg.1875

552. MNXR138654_c
   H2O + N Formimino L glutamate -> Formamide + 2 L-Glutamate  (cytosol)
   Genes: Soil535|Soil535.peg.1875

553. MNXR102169_c
   2-Oxo-3-hydroxy-4-phosphobutanoate + L-Glutamate <-> 2-Oxoglutarate + O-Phospho-4-hydroxy-L-threonine  (cytosol)
   Genes: Soil535|Soil535.peg.2910

554. MNXR102220_c
   2-Oxoglutarate + Ornithine -> L-Glutamate 5-semialdehyde + L-Glutamate  (cytosol)
   Genes: Soil535|Soil535.peg.459

555. MNXR103352_c
   H2O + L-Glutamate 5-semialdehyde + Nicotinamide adenine dinucleotide -> 2 H+ + Nicotinamide adenine dinucleotide - reduced + L-Glutamate  (cytosol)
   Genes: Soil535|Soil535.peg.442

556. MNXR102221_c
   N2-Acetyl-L-ornithine + L-Glutamate <-> N-Acetyl-L-glutamate + Ornithine  (cytosol)
   Genes: Soil535|Soil535.peg.1210

557. MNXR102209_c
   H+ + Ornithine -> Putrescine + CO2  (cytosol)
   Genes: Soil535|Soil535.peg.2802

558. MNXR103337_c
   Putrescine + 2-Oxoglutarate -> 4-Aminobutanal + L-Glutamate  (cytosol)

559. MNXR94991_c
   H2O + 4-Aminobutanal + Nicotinamide adenine dinucleotide phosphate -> 2 H+ + 4-Aminobutanoate + Nicotinamide adenine dinucleotide phosphate - reduced  (cytosol)
   Genes: Soil535|Soil535.peg.1091

560. MNXR95191_c
   H2O + 4-Aminobutanal + Nicotinamide adenine dinucleotide -> 2 H+ + Nicotinamide adenine dinucleotide - reduced + 4-Aminobutanoate  (cytosol)
   Genes: Soil535|Soil535.peg.1802 or Soil535|Soil535.peg.999

561. MNXR138701_c
   2-Oxoglutarate + L-Phenylalanine <-> L-Glutamate + Phenylpyruvate  (cytosol)
   Genes: Soil535|Soil535.peg.191 or Soil535|Soil535.peg.2114 or Soil535|Soil535.peg.2145 or Soil535|Soil535.peg.2706 or Soil535|Soil535.peg.3261

562. MNXR103225_c
   3-Phosphohydroxypyruvate + L-Glutamate -> 2-Oxoglutarate + O-Phospho-L-serine  (cytosol)
   Genes: Soil535|Soil535.peg.2910

563. MNXR102243_c
   H+ + 2-Oxoglutarate -> CO2 + Succinic semialdehyde  (cytosol)
   Genes: Soil535|Soil535.peg.4426 or Soil535|Soil535.peg.923

564. MNXR104541_c
   Succinic semialdehyde + H2O + Nicotinamide adenine dinucleotide phosphate -> 2 H+ + Succinate + Nicotinamide adenine dinucleotide phosphate - reduced  (cytosol)
   Genes: Soil535|Soil535.peg.1247 or Soil535|Soil535.peg.2092 or Soil535|Soil535.peg.2134 or Soil535|Soil535.peg.2718 or Soil535|Soil535.peg.3320 or Soil535|Soil535.peg.4448 or Soil535|Soil535.peg.4487

565. MNXR107552_c
   Succinate + D-cystathionine <-> L-Cysteine + O-Succinyl-L-homoserine  (cytosol)
   Genes: Soil535|Soil535.peg.2206

566. MNXR96994_c
   H2O + L-Cysteine -> 2 Ammonium + Pyruvate + hydrogen sulfide  (cytosol)
   Genes: Soil535|Soil535.peg.2206 or Soil535|Soil535.peg.2765

567. MNXR106431_c
   H+ + Pyruvate + O2 + Phosphate -> CO2 + Hydrogen peroxide + Acetyl phosphate  (cytosol)
   Genes: Soil535|Soil535.peg.4248

568. MNXR101037_c
   H+ + Nicotinamide adenine dinucleotide - reduced + Pyruvate -> (R)-lactate + Nicotinamide adenine dinucleotide  (cytosol)
   Genes: Soil535|Soil535.peg.4259 or Soil535|Soil535.peg.1088

569. MNXR140040_c
   (R)-lactate + 2 Cytochromes-C-Oxidized -> 2 H+ + Pyruvate + 4 Ferrocytochrome C  (cytosol)
   Genes: Soil535|Soil535.peg.1088 or Soil535|Soil535.peg.4003

570. MNXR107415_c
   2-dehydro-3-deoxy-L-rhamnonate <-> Pyruvate + L-Lactaldehyde  (cytosol)
   Genes: Soil535|Soil535.peg.1246 or Soil535|Soil535.peg.781

571. MNXR101018_c
   H2O + L-Lactaldehyde + Nicotinamide adenine dinucleotide -> 2 H+ + Nicotinamide adenine dinucleotide - reduced + L-Lactate  (cytosol)
   Genes: Soil535|Soil535.peg.1091 or Soil535|Soil535.peg.1802

572. MNXR101095_c
   L-Lactate + 2 Ferricytochrome c C42H52FeN8O6S2 -> Pyruvate + 2 Ferrocytochrome c C42H53FeN8O6S2  (cytosol)
   Genes: Soil535|Soil535.peg.1766

573. MNXR116976_c
   Ubiquinone + H2O + Pyruvate -> CO2 + Ubiquinol + Acetate  (cytosol)
   Genes: Soil535|Soil535.peg.4248

574. MNXR95415_c
   Thiosulfate + O-Acetyl-L-serine <-> H+ + S-Sulfo-L-cysteine + Acetate  (cytosol)
   Genes: Soil535|Soil535.peg.2205 or Soil535|Soil535.peg.973

575. MNXR139782_c
   O-Acetyl-L-serine + L-Homocysteine <-> H+ + Acetate + L-Cystathionine  (cytosol)
   Genes: Soil535|Soil535.peg.2205 or Soil535|Soil535.peg.973

576. MNXR105307_c
   Acetate + ATP <-> Diphosphate + acetyl AMP  (cytosol)
   Genes: Soil535|Soil535.peg.751 or Soil535|Soil535.peg.761

577. MNXR105304_c
   Coenzyme A + acetyl AMP <-> AMP + Acetyl-CoA  (cytosol)
   Genes: Soil535|Soil535.peg.751 or Soil535|Soil535.peg.761

578. MNXR132738_c
   H2O + Acetyl-CoA + 3-Methyl-2-oxobutanoate -> H+ + Coenzyme A + 2 Isopropylmalate  (cytosol)
   Genes: Soil535|Soil535.peg.3170

579. MNXR132709_c
   2 Isopropylmalate <-> 2-Isopropylmaleate + H2O  (cytosol)
   Genes: Soil535|Soil535.peg.4295 or Soil535|Soil535.peg.4294 or (Soil535|Soil535.peg.4295 and Soil535|Soil535.peg.4294)

580. MNXR100827_c
   3-Carboxy-2-hydroxy-4-methylpentanoate <-> 2-Isopropylmaleate + H2O  (cytosol)
   Genes: Soil535|Soil535.peg.4294 and Soil535|Soil535.peg.4295

581. MNXR141683_c
   3 Isopropylmalate <-> 2-Isopropylmaleate + H2O  (cytosol)
   Genes: Soil535|Soil535.peg.4295 or Soil535|Soil535.peg.4294 or (Soil535|Soil535.peg.4295 and Soil535|Soil535.peg.4294)

582. MNXR95220_c
   Acetyl-CoA + Carboxybiotin carboxyl carrier protein -> Malonyl-CoA + Holo carboxylase  (cytosol)
   Genes: Soil535|Soil535.peg.846 and Soil535|Soil535.peg.846

583. MNXR106487_c
   Pyruvate + Malonyl-CoA <-> Acetyl-CoA + Oxaloacetate  (cytosol)
   Genes: Soil535|Soil535.peg.846

584. MNXR100736_c
   Acetyl-CoA + L-Homoserine -> Coenzyme A + O Acetyl L homoserine  (cytosol)
   Genes: Soil535|Soil535.peg.937

585. MNXR95622_c
   Thiosulfate + O Acetyl L homoserine + Reduced thioredoxin -> H+ + Sulfite + Homocysteine + Oxidized thioredoxin + Acetate  (cytosol)
   Genes: Soil535|Soil535.peg.1447 or Soil535|Soil535.peg.2562 or Soil535|Soil535.peg.938 or Soil535|Soil535.peg.2563

586. MNXR100577_c
   Homocysteine + S-Adenosyl-L-methionine -> H+ + S-Adenosyl-L-homocysteine + L-Methionine  (cytosol)
   Genes: Soil535|Soil535.peg.1059

587. MNXR101479_c
   Hydrogen peroxide + L-Methionine -> H2O + L-Methionine Sulfoxide  (cytosol)
   Genes: none (spontaneous)

588. MNXR138590_c
   Hydrogen peroxide + L-Methionine -> H2O + L-methionine-R-sulfoxide  (cytosol)
   Genes: none (spontaneous)

589. MNXR138594_c
   L-methionine-R-sulfoxide + Reduced thioredoxin -> Oxidized thioredoxin + H2O + L-Methionine  (cytosol)
   Genes: Soil535|Soil535.peg.1108 or Soil535|Soil535.peg.190 or Soil535|Soil535.peg.2890 or Soil535|Soil535.peg.3278 or (Soil535|Soil535.peg.1108 and Soil535|Soil535.peg.2890) or (Soil535|Soil535.peg.190 and Soil535|Soil535.peg.2890)

590. MNXR101555_c
   Homocysteine + 5 Methyltetrahydropteroyltri L glutamate <-> Tetrahydropteroyltri L glutamate + L-Methionine  (cytosol)
   Genes: Soil535|Soil535.peg.1183

591. MNXR136766_c
   S-Adenosyl-L-methionine + Tetrahydropteroyltri L glutamate -> H+ + S-Adenosyl-L-homocysteine + 5 Methyltetrahydropteroyltri L glutamate  (cytosol)
   Genes: Soil535|Soil535.peg.1183

592. MNXR138611_c
   5 Methyltetrahydropteroyltri L glutamate + L-Homocysteine <-> Tetrahydropteroyltri L glutamate + L-Methionine  (cytosol)
   Genes: Soil535|Soil535.peg.1183

593. MNXR100578_c
   S Methyl L methionine + Homocysteine <-> H+ + 2 L-Methionine  (cytosol)
   Genes: Soil535|Soil535.peg.1059

594. MNXR119519_c
   4-(methylsulfanyl)-2-oxobutanoate + L-Glutamine <-> 2-oxoglutaramate + L-Methionine  (cytosol)
   Genes: Soil535|Soil535.peg.1644 or Soil535|Soil535.peg.2758

595. MNXR105306_c
   H2O + 2-oxoglutaramate -> 2 Ammonium + 2-Oxoglutarate  (cytosol)
   Genes: Soil535|Soil535.peg.2757 or Soil535|Soil535.peg.3484

596. MNXR105000_c
   2-Oxoglutarate + L-Tyrosine <-> 3-(4-Hydroxyphenyl)pyruvate + L-Glutamate  (cytosol)
   Genes: Soil535|Soil535.peg.2114 or Soil535|Soil535.peg.2145 or Soil535|Soil535.peg.2706 or Soil535|Soil535.peg.3261

597. MNXR113232_c
   H2O + L-Tyrosine + Nicotinamide adenine dinucleotide <-> H+ + Nicotinamide adenine dinucleotide - reduced + 2 Ammonium + 3-(4-Hydroxyphenyl)pyruvate  (cytosol)
   Genes: Soil535|Soil535.peg.2798

598. MNXR96230_c
   L-Valine + 2-Oxoglutarate <-> 3-Methyl-2-oxobutanoate + L-Glutamate  (cytosol)
   Genes: Soil535|Soil535.peg.4266

599. MNXR102173_c
   Coenzyme A + 3-Methyl-2-oxobutanoate + Nicotinamide adenine dinucleotide -> Nicotinamide adenine dinucleotide - reduced + CO2 + Isobutyryl-CoA  (cytosol)
   Genes: Soil535|Soil535.peg.1132 or Soil535|Soil535.peg.1475 or (Soil535|Soil535.peg.1360 and Soil535|Soil535.peg.758)

600. MNXR95362_c
   O2 + 2 Isobutyryl-CoA -> 2 H2O + 2 2-Methylprop-2-enoyl-CoA  (cytosol)
   Genes: Soil535|Soil535.peg.1143 or Soil535|Soil535.peg.2949

601. MNXR138263_c
   H2O + 2-Methylprop-2-enoyl-CoA -> (S)-3-Hydroxyisobutyryl-CoA  (cytosol)

602. MNXR137943_c
   H2O + (S)-3-Hydroxyisobutyryl-CoA -> H+ + Coenzyme A + 3-Hydroxy-2-methylpropanoate  (cytosol)

603. MNXR100633_c
   3-Hydroxy-2-methylpropanoate + Nicotinamide adenine dinucleotide -> H+ + Nicotinamide adenine dinucleotide - reduced + (S)-Methylmalonate semialdehyde  (cytosol)
   Genes: Soil535|Soil535.peg.2443 or Soil535|Soil535.peg.291

604. MNXR101666_c
   Coenzyme A + Nicotinamide adenine dinucleotide + (S)-Methylmalonate semialdehyde -> Nicotinamide adenine dinucleotide - reduced + CO2 + Propanoyl-CoA  (cytosol)
   Genes: Soil535|Soil535.peg.2017

605. MNXR116785_c
   Coenzyme A + H2O + Nicotinamide adenine dinucleotide + (S)-Methylmalonate semialdehyde -> H+ + Nicotinamide adenine dinucleotide - reduced + Bicarbonate + Propanoyl-CoA  (cytosol)
   Genes: Soil535|Soil535.peg.603

606. MNXR96485_c
   H2O + 2 ATP + L-Glutamine + Bicarbonate -> 2 H+ + Carbamoyl phosphate + 2 ADP + L-Glutamate + Phosphate  (cytosol)
   Genes: Soil535|Soil535.peg.1583 or Soil535|Soil535.peg.1584

607. MNXR96080_c
   Carbamoyl phosphate + L-Aspartate -> H+ + N-Carbamoyl-L-aspartate + Phosphate  (cytosol)
   Genes: Soil535|Soil535.peg.1587

608. MNXR97428_c
   H2O + (S)-Dihydroorotate <-> H+ + N-Carbamoyl-L-aspartate  (cytosol)
   Genes: Soil535|Soil535.peg.1586

609. MNXR141874_c
   Carbamoyl phosphate + Ornithine -> H+ + Phosphate + Citrulline  (cytosol)
   Genes: Soil535|Soil535.peg.1213

610. MNXR141914_c
   ATP + L-Aspartate + Citrulline <-> 2 H+ + Diphosphate + AMP + L Argininosuccinate  (cytosol)
   Genes: Soil535|Soil535.peg.1988

611. MNXR106966_c
   ATP + Carbamate <-> Carbamoyl phosphate + ADP  (cytosol)
   Genes: Soil535|Soil535.peg.1583 or Soil535|Soil535.peg.1584

612. MNXR100086_c
   H2O + Nicotinamide adenine dinucleotide phosphate + L-Glutamate <-> H+ + Ammonium + 2-Oxoglutarate + Nicotinamide adenine dinucleotide phosphate - reduced  (cytosol)
   Genes: Soil535|Soil535.peg.2091

613. MNXR126234_c
   2-Oxoglutarate + L-Phenylalanine <-> 3-phenyl-2-oxopropanoate + L-Glutamate  (cytosol)
   Genes: Soil535|Soil535.peg.118

614. MNXR100136_c
   H2O + Reduced glutathione <-> Cys-Gly + L-Glutamate  (cytosol)
   Genes: Soil535|Soil535.peg.3972 or Soil535|Soil535.peg.1795

615. MNXR139015_c
   ATP + L-Glutamate + Tetrahydrofolate <-> H+ + ADP + Phosphate + THF L glutamate  (cytosol)
   Genes: Soil535|Soil535.peg.1259 or (Soil535|Soil535.peg.1512 and Soil535|Soil535.peg.1259) or Soil535|Soil535.peg.1512

616. MNXR139015_c
   ATP + 5,6,7,8-Tetrahydrofolate + 2 L-Glutamate <-> ADP + Phosphate + THF L glutamate  (cytosol)
   Genes: Soil535|Soil535.peg.1512 or Soil535|Soil535.peg.1259

617. MNXR100107_c
   L-Glutamine + 2 β-D-fructofuranose 6-phosphate <-> D-Glucosamine 6-phosphate + 2 L-Glutamate  (cytosol)
   Genes: Soil535|Soil535.peg.3138

618. MNXR138459_c
   H2O + D-Glucosamine 6-phosphate -> Ammonium + D-Fructose 6-phosphate  (cytosol)
   Genes: Soil535|Soil535.peg.2816 or Soil535|Soil535.peg.2831

619. MNXR138461_c
   Beta D glucose 6 phosphate <-> D-Fructose 6-phosphate  (cytosol)
   Genes: Soil535|Soil535.peg.1533

620. MNXR138476_c
   L-Glutamine + D-Fructose 6-phosphate -> D-Glucosamine 6-phosphate + L-Glutamate  (cytosol)
   Genes: Soil535|Soil535.peg.3138

621. MNXR102526_c
   D-Glucosamine 1-phosphate <-> D-Glucosamine 6-phosphate  (cytosol)
   Genes: Soil535|Soil535.peg.583

622. MNXR140813_c
   Coenzyme F420-1 + GTP + 2 L-Glutamate -> H+ + GDP + Phosphate + oxidized coenzyme F420-2  (cytosol)
   Genes: Soil535|Soil535.peg.3977

623. MNXR100101_c
   Coenzyme F420-1 + GTP + 2 L-Glutamate <-> GDP + Phosphate + oxidized coenzyme F420-2  (cytosol)
   Genes: Soil535|Soil535.peg.3977

624. MNXR107118_c
   2-Oxoglutarate + Taurine <-> sulfoacetaldehyde + 2 L-Glutamate  (cytosol)
   Genes: Soil535|Soil535.peg.2018 or Soil535|Soil535.peg.2146

625. MNXR109738_c
   Pyruvate + Taurine <-> 2 L-Alanine + sulfoacetaldehyde  (cytosol)
   Genes: Soil535|Soil535.peg.997

626. MNXR100364_c
   2-Oxoglutarate + Glycine <-> Glyoxylate + 2 L-Glutamate  (cytosol)
   Genes: Soil535|Soil535.peg.3022

627. MNXR100304_c
   H2O + Glyoxylate + Nicotinamide adenine dinucleotide -> 2 H+ + Nicotinamide adenine dinucleotide - reduced + Oxalate  (cytosol)
   Genes: Soil535|Soil535.peg.1091 or Soil535|Soil535.peg.1802

628. MNXR102233_c
   H+ + Oxalate -> CO2 + Formate  (cytosol)

629. R11617_c
   H2O + oxamate <-> 2 Ammonium + Oxalate  (cytosol)
   Genes: Soil535|Soil535.peg.1795

630. MNXR100331_c
   H+ + Nicotinamide adenine dinucleotide - reduced + Glyoxylate -> Glycolate + Nicotinamide adenine dinucleotide  (cytosol)
   Genes: Soil535|Soil535.peg.1310 or Soil535|Soil535.peg.2731

631. MNXR100338_c
   Glycolate + O2 -> Hydrogen peroxide + Glyoxylate  (cytosol)
   Genes: Soil535|Soil535.peg.1731 or Soil535|Soil535.peg.4003

632. MNXR100332_c
   H+ + Nicotinamide adenine dinucleotide phosphate - reduced + Glyoxylate -> Glycolate + Nicotinamide adenine dinucleotide phosphate  (cytosol)
   Genes: Soil535|Soil535.peg.2731

633. MNXR100339_c
   Glycolate + Ubiquinone-8 -> Ubiquinol-8 + Glyoxylate  (cytosol)
   Genes: Soil535|Soil535.peg.4003

634. MNXR100303_c
   H+ + 2 Glyoxylate -> CO2 + 2-Hydroxy-3-oxopropanoate  (cytosol)
   Genes: Soil535|Soil535.peg.4248

635. MNXR100692_c
   Hydroxypyruvate <-> 2-Hydroxy-3-oxopropanoate  (cytosol)
   Genes: Soil535|Soil535.peg.609

636. MNXR100682_c
   H+ + Nicotinamide adenine dinucleotide - reduced + 2-Hydroxy-3-oxopropanoate <-> (R)-Glycerate + Nicotinamide adenine dinucleotide  (cytosol)
   Genes: Soil535|Soil535.peg.2443 or Soil535|Soil535.peg.3559

637. MNXR100328_c
   (R)-Glycerate + ATP -> H+ + 3-Phospho-D-glycerate + ADP  (cytosol)
   Genes: Soil535|Soil535.peg.4127

638. MNXR102527_c
   3-Phospho-D-glycerate + Nicotinamide adenine dinucleotide -> H+ + Nicotinamide adenine dinucleotide - reduced + 3-Phosphohydroxypyruvate  (cytosol)
   Genes: Soil535|Soil535.peg.2731 or Soil535|Soil535.peg.4193 or Soil535|Soil535.peg.4259 or Soil535|Soil535.peg.517

639. MNXR132639_c
   3 Phosphoglycerate + Nicotinamide adenine dinucleotide <-> H+ + Nicotinamide adenine dinucleotide - reduced + 3-Phosphohydroxypyruvate  (cytosol)
   Genes: Soil535|Soil535.peg.517 or Soil535|Soil535.peg.2731 or Soil535|Soil535.peg.4193 or Soil535|Soil535.peg.4259 or Soil535|Soil535.peg.2304

640. MNXR102538_c
   3-Phospho-D-glycerate + ATP <-> 3-Phospho-D-glyceroyl phosphate + ADP  (cytosol)
   Genes: Soil535|Soil535.peg.1540

641. MNXR100040_c
   Glyceraldehyde 3-phosphate + Nicotinamide adenine dinucleotide + Phosphate <-> H+ + Nicotinamide adenine dinucleotide - reduced + 3-Phospho-D-glyceroyl phosphate  (cytosol)
   Genes: Soil535|Soil535.peg.1541 or Soil535|Soil535.peg.1678 or Soil535|Soil535.peg.788

642. MNXR141087_c
   3 Phosphoglycerate + ATP <-> 3-Phospho-D-glyceroyl phosphate + ADP  (cytosol)
   Genes: Soil535|Soil535.peg.1540

643. MNXR141892_c
   H2O + 3-Phospho-D-glyceroyl phosphate -> H+ + 3 Phosphoglycerate + Phosphate  (cytosol)
   Genes: Soil535|Soil535.peg.2127

644. MNXR141891_c
   ATP + Glycerate <-> H+ + 3 Phosphoglycerate + ADP  (cytosol)
   Genes: Soil535|Soil535.peg.4127

645. MNXR133115_c
   D-Glycerate 2-phosphate <-> 3 Phosphoglycerate  (cytosol)
   Genes: Soil535|Soil535.peg.2876

646. MNXR100041_c
   H+ + 3-Phospho-D-glyceroyl phosphate + Nicotinamide adenine dinucleotide phosphate - reduced -> Nicotinamide adenine dinucleotide phosphate + Glyceraldehyde 3-phosphate + Phosphate  (cytosol)
   Genes: Soil535|Soil535.peg.788

647. MNXR103011_c
   Alpha-D-Ribose 5-phosphate + L-Glutamine + Glyceraldehyde 3-phosphate -> H+ + Pyridoxal 5'-phosphate + 3 H2O + L-Glutamate + Phosphate  (cytosol)
   Genes: Soil535|Soil535.peg.1618 or Soil535|Soil535.peg.1619

648. MNXR103368_c
   Pyridoxal 5'-phosphate + H2O -> Pyridoxal + Phosphate  (cytosol)
   Genes: Soil535|Soil535.peg.2001 or Soil535|Soil535.peg.592

649. MNXR103361_c
   ATP + Pyridoxal -> H+ + Pyridoxal 5'-phosphate + ADP  (cytosol)

650. MNXR103365_c
   Ammonium + 2 H2O + Pyridoxal + 0.5 O2 <-> 2 Hydrogen peroxide + Pyridoxamine  (cytosol)
   Genes: Soil535|Soil535.peg.3501

651. MNXR103366_c
   Pyridoxine + Nicotinamide adenine dinucleotide phosphate <-> H+ + Pyridoxal + Nicotinamide adenine dinucleotide phosphate - reduced  (cytosol)
   Genes: Soil535|Soil535.peg.509

652. MNXR140043_c
   ATP + 7,8-dihydropteroate + 2 L-Glutamate -> H+ + 7,8-Dihydrofolate + ADP + Phosphate  (cytosol)
   Genes: Soil535|Soil535.peg.1512 or Soil535|Soil535.peg.1259

653. MNXR97074_c
   2-Oxoglutarate + L-2,4-diaminobutanoate <-> L-Aspartate 4-semialdehyde + 2 L-Glutamate  (cytosol)
   Genes: Soil535|Soil535.peg.1212 or Soil535|Soil535.peg.2090 or Soil535|Soil535.peg.1014 or Soil535|Soil535.peg.796 or Soil535|Soil535.peg.997

654. MNXR100735_c
   L-Homoserine + Nicotinamide adenine dinucleotide <-> H+ + Nicotinamide adenine dinucleotide - reduced + L-Aspartate 4-semialdehyde  (cytosol)
   Genes: Soil535|Soil535.peg.967

655. MNXR100734_c
   L-Homoserine + Nicotinamide adenine dinucleotide phosphate <-> H+ + L-Aspartate 4-semialdehyde + Nicotinamide adenine dinucleotide phosphate - reduced  (cytosol)
   Genes: Soil535|Soil535.peg.967

656. MNXR115966_c
   H+ + L-Aspartate 4-semialdehyde + NAD(P)H -> L-Homoserine + NAD(P)+  (cytosol)
   Genes: Soil535|Soil535.peg.967

657. MNXR118956_c
   2 D-Glucose 6-phosphate + NAD(P)+ <-> H+ + 6-phospho-D-glucono-1,5-lactone + NAD(P)H  (cytosol)
   Genes: Soil535|Soil535.peg.1534

658. MNXR114918_c
   3 H+ + 2 3 Hydroxyanthranilate + O2 + NAD(P)H -> CO2 + 2 Ammonium + Catechol + NAD(P)+  (cytosol)
   Genes: Soil535|Soil535.peg.2899

659. MNXR123175_c
   Gamma-glutamyl-gamma-butyraldehyde + H2O + NAD(P)+ -> 2 H+ + Gamma-glutamyl-gamma aminobutyric acid + NAD(P)H  (cytosol)
   Genes: Soil535|Soil535.peg.1802 or Soil535|Soil535.peg.778 or Soil535|Soil535.peg.27 or Soil535|Soil535.peg.999 or Soil535|Soil535.peg.1054 or Soil535|Soil535.peg.1091 or Soil535|Soil535.peg.1072

660. MNXR140138_c
   2 H+ + (S)-1-pyrroline-5-carboxylate + NAD(P)H -> L-Proline + NAD(P)+  (cytosol)
   Genes: Soil535|Soil535.peg.676

661. MNXR110502_c
   L-Proline + Peptidyl-carrier protein + ATP <-> Diphosphate + AMP + L-Prolyl-[pcp]  (cytosol)
   Genes: Soil535|Soil535.peg.462

662. R12057_c
   Peptidyl-carrier protein + (L-Prolyl)adenylate <-> AMP + L-Prolyl-[pcp]  (cytosol)
   Genes: Soil535|Soil535.peg.462

663. R12056_c
   L-Proline + ATP <-> Diphosphate + (L-Prolyl)adenylate  (cytosol)
   Genes: Soil535|Soil535.peg.462

664. MNXR117346_c
   H+ + 2,5-didehydro-D-gluconate + NAD(P)H <-> 2-keto-L-gulonate + NAD(P)+  (cytosol)
   Genes: Soil535|Soil535.peg.2955 or Soil535|Soil535.peg.3500 or Soil535|Soil535.peg.2951 or Soil535|Soil535.peg.2210

665. MNXR124078_c
   H+ + 2-Hydroxy-3-oxopropanoate + NAD(P)H -> (R)-Glycerate + NAD(P)+  (cytosol)
   Genes: Soil535|Soil535.peg.2443 or Soil535|Soil535.peg.291

666. MNXR100329_c
   (R)-Glycerate + ATP -> H+ + D-Glycerate 2-phosphate + ADP  (cytosol)
   Genes: Soil535|Soil535.peg.4127

667. MNXR102547_c
   D-Glycerate 2-phosphate <-> 3-Phospho-D-glycerate  (cytosol)
   Genes: Soil535|Soil535.peg.2239 or Soil535|Soil535.peg.2876 or Soil535|Soil535.peg.3780

668. MNXR113680_c
   H2O + D-Glyceraldehyde + 2 an oxidized unknown electron carrier <-> (R)-Glycerate + Reduced acceptor  (cytosol)
   Genes: Soil535|Soil535.peg.3033

669. MNXR109695_c
   Glutaryl-CoA + 2 an oxidized unknown electron carrier <-> Reduced acceptor + (E)-glutaconyl-CoA  (cytosol)
   Genes: Soil535|Soil535.peg.1143 or Soil535|Soil535.peg.2136

670. MNXR113282_c
   androst-4-ene-3,17-dione + 2 an oxidized unknown electron carrier <-> Reduced acceptor + androsta-1,4-diene-3,17-dione  (cytosol)
   Genes: Soil535|Soil535.peg.250

671. MNXR114898_c
   H+ + 6-Phospho-2-dehydro-D-gluconate + NAD(P)H -> 6-Phospho-D-gluconate + NAD(P)+  (cytosol)
   Genes: Soil535|Soil535.peg.4259

672. MNXR102540_c
   6-Phospho-2-dehydro-D-gluconate + Nicotinamide adenine dinucleotide phosphate - reduced <-> 2 H+ + 6-Phospho-D-gluconate + Nicotinamide adenine dinucleotide phosphate  (cytosol)
   Genes: Soil535|Soil535.peg.517

673. MNXR97898_c
   6-Phospho-D-gluconate -> H2O + 2-Dehydro-3-deoxy-D-gluconate 6-phosphate  (cytosol)
   Genes: Soil535|Soil535.peg.4247

674. MNXR97897_c
   2-Dehydro-3-deoxy-D-gluconate 6-phosphate -> Pyruvate + Glyceraldehyde 3-phosphate  (cytosol)
   Genes: Soil535|Soil535.peg.3452 or Soil535|Soil535.peg.699

675. MNXR106335_c
   CO2 + ALCTT <-> 2 Pyruvate  (cytosol)
   Genes: Soil535|Soil535.peg.4248 or Soil535|Soil535.peg.4249

676. MNXR95844_c
   2 Ammonium + Chorismate <-> H2O + Pyruvate + 2 3 Hydroxyanthranilate  (cytosol)
   Genes: Soil535|Soil535.peg.1383 or Soil535|Soil535.peg.1569 or Soil535|Soil535.peg.3197 or Soil535|Soil535.peg.1258 or Soil535|Soil535.peg.223

677. MNXR107441_c
   Pyruvate + Nucleoside triphosphate <-> Phosphoenolpyruvate + NDP  (cytosol)
   Genes: Soil535|Soil535.peg.1560

678. MNXR106653_c
   ITP + Oxaloacetate <-> CO2 + IDP + Phosphoenolpyruvate  (cytosol)
   Genes: Soil535|Soil535.peg.794

679. MNXR95453_c
   AMP + ITP <-> IDP + ADP  (cytosol)
   Genes: Soil535|Soil535.peg.3117

680. MNXR101941_c
   ATP + IDP -> ITP + ADP  (cytosol)
   Genes: Soil535|Soil535.peg.1510

681. MNXR100885_c
   Cytidine + ITP -> H+ + CMP + IDP  (cytosol)
   Genes: Soil535|Soil535.peg.2475

682. MNXR108041_c
   ITP + D-Tagatose 6-phosphate <-> D-Tagatose 1,6-biphosphate + IDP  (cytosol)
   Genes: Soil535|Soil535.peg.1065

683. MNXR108039_c
   CTP + D-Tagatose 6-phosphate <-> D-Tagatose 1,6-biphosphate + CDP  (cytosol)
   Genes: Soil535|Soil535.peg.1065

684. MNXR108040_c
   UTP + D-Tagatose 6-phosphate <-> D-Tagatose 1,6-biphosphate + UDP  (cytosol)
   Genes: Soil535|Soil535.peg.1065

685. MNXR104065_c
   CDP + Glutaredoxin (reduced) -> H2O + DCDP + Glutaredoxin (oxidized)  (cytosol)
   Genes: Soil535|Soil535.peg.2232 or (Soil535|Soil535.peg.2232 and Soil535|Soil535.peg.2234)

686. MNXR101939_c
   ATP + DCDP -> DCTP + ADP  (cytosol)
   Genes: Soil535|Soil535.peg.1510 or Soil535|Soil535.peg.3117

687. MNXR97201_c
   H+ + H2O + DCTP -> Ammonium + DUTP  (cytosol)
   Genes: Soil535|Soil535.peg.3303 or Soil535|Soil535.peg.4432

688. MNXR97822_c
   H2O + DUTP -> H+ + Diphosphate + DUMP  (cytosol)
   Genes: Soil535|Soil535.peg.3750

689. MNXR97185_c
   H+ + H2O + DCMP <-> Ammonium + DUMP  (cytosol)
   Genes: Soil535|Soil535.peg.4067

690. MNXR102028_c
   H2O + DUMP -> Deoxyuridine + Phosphate  (cytosol)
   Genes: Soil535|Soil535.peg.814

691. MNXR97817_c
   ATP + Deoxyuridine -> H+ + DUMP + ADP  (cytosol)
   Genes: Soil535|Soil535.peg.717

692. MNXR104889_c
   5,10-Methylenetetrahydrofolate + DUMP -> DTMP + 7,8-Dihydrofolate  (cytosol)
   Genes: Soil535|Soil535.peg.1159

693. MNXR102035_c
   H2O + DTMP -> Thymidine + Phosphate  (cytosol)
   Genes: Soil535|Soil535.peg.814

694. MNXR104885_c
   ATP + Thymidine -> H+ + DTMP + ADP  (cytosol)
   Genes: Soil535|Soil535.peg.717

695. MNXR97804_c
   DTMP + ATP -> DTDP + ADP  (cytosol)
   Genes: Soil535|Soil535.peg.764

696. MNXR142368_c
   Nicotinamide adenine dinucleotide + TTP <-> H+ + DTDP + Nicotinamide adenine dinucleotide phosphate  (cytosol)
   Genes: Soil535|Soil535.peg.4519

697. MNXR141917_c
   DTDP + ATP <-> ADP + TTP  (cytosol)
   Genes: Soil535|Soil535.peg.1510

698. MNXR141930_c
   D-Glucose 1-phosphate + TTP <-> Diphosphate + DTDPglucose  (cytosol)
   Genes: Soil535|Soil535.peg.858

699. MNXR101937_c
   DTDP + ATP -> DTTP + ADP  (cytosol)
   Genes: Soil535|Soil535.peg.1510 or Soil535|Soil535.peg.3117

700. MNXR99846_c
   H+ + DTTP + D-Glucose 1-phosphate -> Diphosphate + DTDPglucose  (cytosol)
   Genes: Soil535|Soil535.peg.3959 or Soil535|Soil535.peg.858

701. MNXR97809_c
   H2O + DTTP -> H+ + Diphosphate + DTMP  (cytosol)
   Genes: Soil535|Soil535.peg.2603

702. MNXR140045_c
   H+ + DTTP + α-D-glucopyranose 1-phosphate -> Diphosphate + DTDPglucose  (cytosol)
   Genes: Soil535|Soil535.peg.858

703. MNXR139770_c
   N-Acetyl-alpha-D-glucosaminyl-diphospho-trans,octacis-decaprenol + dTDP-beta-L-rhamnose <-> DTDP + alpha-L-Rhamnopyranosyl-(1->3)-N-acetyl-alpha-D-glucosaminyl-diphospho-trans,octacis-decaprenol  (cytosol)
   Genes: Soil535|Soil535.peg.869

704. MNXR141921_c
   DUMP + 5 10 Methylenetetrahydrofolate -> DTMP + 7,8-Dihydrofolate  (cytosol)
   Genes: Soil535|Soil535.peg.1159

705. MNXR105160_c
   DUMP + ATP -> DUDP + ADP  (cytosol)
   Genes: Soil535|Soil535.peg.764

706. MNXR101938_c
   ATP + DUDP -> DUTP + ADP  (cytosol)
   Genes: Soil535|Soil535.peg.1510

707. MNXR97203_c
   H2O + DCTP -> H+ + Diphosphate + DCMP  (cytosol)
   Genes: Soil535|Soil535.peg.2603 or Soil535|Soil535.peg.2867 or Soil535|Soil535.peg.4153

708. MNXR102033_c
   H2O + DCMP -> Deoxycytidine + Phosphate  (cytosol)
   Genes: Soil535|Soil535.peg.2389

709. MNXR97207_c
   H+ + H2O + Deoxycytidine -> Ammonium + Deoxyuridine  (cytosol)
   Genes: Soil535|Soil535.peg.829

710. MNXR97053_c
   DCMP + ATP -> DCDP + ADP  (cytosol)
   Genes: Soil535|Soil535.peg.2982

711. MNXR100431_c
   2 Reduced glutathione + Glutaredoxin (oxidized) -> Oxidized glutathione + Glutaredoxin (reduced)  (cytosol)

712. MNXR100098_c
   H+ + Oxidized glutathione + Nicotinamide adenine dinucleotide phosphate - reduced -> Nicotinamide adenine dinucleotide phosphate + 2 Reduced glutathione  (cytosol)
   Genes: Soil535|Soil535.peg.1976 or Soil535|Soil535.peg.1360

713. MNXR100446_c
   Hydrogen peroxide + 2 Reduced glutathione -> Oxidized glutathione + 2 H2O  (cytosol)
   Genes: Soil535|Soil535.peg.1477

714. MNXR100097_c
   2 Reduced glutathione + Nicotinamide adenine dinucleotide <-> H+ + Nicotinamide adenine dinucleotide - reduced + Oxidized glutathione  (cytosol)
   Genes: Soil535|Soil535.peg.1976 or Soil535|Soil535.peg.1360

715. MNXR100441_c
   Adenosine 5'-phosphosulfate + 2 Reduced glutathione -> 2 H+ + 3 Sulfite + AMP + Oxidized glutathione  (cytosol)
   Genes: Soil535|Soil535.peg.4392

716. MNXR104061_c
   ADP + Glutaredoxin (reduced) -> H2O + DADP + Glutaredoxin (oxidized)  (cytosol)
   Genes: Soil535|Soil535.peg.2232 or (Soil535|Soil535.peg.2232 and Soil535|Soil535.peg.2234)

717. MNXR100145_c
   H+ + GMP + DATP <-> GDP + DADP  (cytosol)
   Genes: Soil535|Soil535.peg.1581

718. MNXR101940_c
   ATP + DADP -> DATP + ADP  (cytosol)
   Genes: Soil535|Soil535.peg.1510

719. MNXR97173_c
   H2O + DATP -> H+ + Diphosphate + DAMP  (cytosol)
   Genes: Soil535|Soil535.peg.2603

720. MNXR102036_c
   H2O + DAMP -> Deoxyadenosine + Phosphate  (cytosol)
   Genes: Soil535|Soil535.peg.2389

721. MNXR97076_c
   H+ + H2O + Deoxyadenosine -> Ammonium + Deoxyinosine  (cytosol)
   Genes: Soil535|Soil535.peg.3017

722. MNXR103348_c
   Phosphate + Deoxyinosine <-> Hypoxanthine + 2-deoxy-alpha-D-ribose 1-phosphate  (cytosol)
   Genes: Soil535|Soil535.peg.836

723. MNXR100747_c
   H2O + Hypoxanthine + Nicotinamide adenine dinucleotide -> H+ + Nicotinamide adenine dinucleotide - reduced + Xanthine  (cytosol)
   Genes: Soil535|Soil535.peg.3031 or Soil535|Soil535.peg.3033 or (Soil535|Soil535.peg.4100 and Soil535|Soil535.peg.4101)

724. MNXR105225_c
   Xanthine + H2O + Nicotinamide adenine dinucleotide -> H+ + Nicotinamide adenine dinucleotide - reduced + Urate  (cytosol)
   Genes: Soil535|Soil535.peg.1791 or Soil535|Soil535.peg.3031 or Soil535|Soil535.peg.3033 or (Soil535|Soil535.peg.4100 and Soil535|Soil535.peg.4101)

725. MNXR105159_c
   2 H2O + O2 + Urate -> CO2 + Hydrogen peroxide + Allantoin  (cytosol)
   Genes: Soil535|Soil535.peg.1034 and Soil535|Soil535.peg.3026 and Soil535|Soil535.peg.4453

726. MNXR95769_c
   H2O + Allantoin -> H+ + Allantoate  (cytosol)
   Genes: Soil535|Soil535.peg.3030

727. MNXR95768_c
   2 H+ + 2 H2O + Allantoate -> CO2 + 2 Ammonium + (-)-Ureidoglycolate  (cytosol)
   Genes: Soil535|Soil535.peg.3023

728. MNXR105091_c
   2 H+ + H2O + (-)-Ureidoglycolate -> CO2 + 2 Ammonium + Glyoxylate  (cytosol)
   Genes: Soil535|Soil535.peg.3022

729. MNXR104361_c
   L-Serine + Glyoxylate <-> Glycine + Hydroxypyruvate  (cytosol)
   Genes: Soil535|Soil535.peg.3022

730. MNXR100067_c
   H+ + Glycine + Lipoylprotein S2X -> CO2 + S Aminomethyldihydrolipoylprotein CH6NS2X  (cytosol)
   Genes: Soil535|Soil535.peg.2690

731. MNXR100068_c
   5,6,7,8-Tetrahydrofolate + S Aminomethyldihydrolipoylprotein CH6NS2X -> Ammonium + 5,10-Methylenetetrahydrofolate + Dihydrolipolprotein H2S2X  (cytosol)
   Genes: Soil535|Soil535.peg.1222 or Soil535|Soil535.peg.2688 or (Soil535|Soil535.peg.2688 and Soil535|Soil535.peg.2689)

732. MNXR100069_c
   Nicotinamide adenine dinucleotide + Dihydrolipolprotein H2S2X -> H+ + Nicotinamide adenine dinucleotide - reduced + Lipoylprotein S2X  (cytosol)
   Genes: Soil535|Soil535.peg.837 and Soil535|Soil535.peg.954

733. MNXR101749_c
   5,10-Methylenetetrahydrofolate + Nicotinamide adenine dinucleotide phosphate <-> 5,10-Methenyltetrahydrofolate + Nicotinamide adenine dinucleotide phosphate - reduced  (cytosol)
   Genes: Soil535|Soil535.peg.2843

734. MNXR101748_c
   H2O + 5,10-Methenyltetrahydrofolate <-> H+ + 10-Formyltetrahydrofolate  (cytosol)
   Genes: Soil535|Soil535.peg.2843

735. MNXR99669_c
   H2O + 10-Formyltetrahydrofolate -> H+ + Formate + 5,6,7,8-Tetrahydrofolate  (cytosol)
   Genes: Soil535|Soil535.peg.1254 or Soil535|Soil535.peg.2823

736. MNXR100330_c
   Glycine + 5,6,7,8-Tetrahydrofolate + Nicotinamide adenine dinucleotide -> Nicotinamide adenine dinucleotide - reduced + CO2 + Ammonium + 5,10-Methylenetetrahydrofolate  (cytosol)
   Genes: Soil535|Soil535.peg.2688 or Soil535|Soil535.peg.2689 or Soil535|Soil535.peg.2690 or (Soil535|Soil535.peg.2688 and Soil535|Soil535.peg.2689)

737. MNXR101750_c
   5,10-Methylenetetrahydrofolate + Nicotinamide adenine dinucleotide -> Nicotinamide adenine dinucleotide - reduced + 5,10-Methenyltetrahydrofolate  (cytosol)
   Genes: Soil535|Soil535.peg.2326 or Soil535|Soil535.peg.2843

738. MNXR141865_c
   Nicotinamide adenine dinucleotide phosphate + 5 10 Methylenetetrahydrofolate <-> 5,10-Methenyltetrahydrofolate + Nicotinamide adenine dinucleotide phosphate - reduced  (cytosol)
   Genes: Soil535|Soil535.peg.1255 or (Soil535|Soil535.peg.2843 and Soil535|Soil535.peg.2843) or Soil535|Soil535.peg.1255

739. MNXR140119_c
   Nicotinamide adenine dinucleotide phosphate + METHYLENE-THF-GLU-N <-> 5,10-Methenyltetrahydrofolate + Nicotinamide adenine dinucleotide phosphate - reduced  (cytosol)
   Genes: Soil535|Soil535.peg.1255 or Soil535|Soil535.peg.2843

740. MNXR140117_c
   H2O + 5,10-Methenyltetrahydrofolate <-> H+ + FORMYL-THF-GLU-N  (cytosol)
   Genes: Soil535|Soil535.peg.1255 or Soil535|Soil535.peg.2843

741. MNXR140063_c
   N1-(5-Phospho-D-ribosyl)glycinamide + FORMYL-THF-GLU-N <-> H+ + N2-Formyl-N1-(5-phospho-D-ribosyl)glycinamide + Tetrahydrofolate  (cytosol)
   Genes: Soil535|Soil535.peg.1908 or Soil535|Soil535.peg.2796

742. MNXR108904_c
   H2O + ATP + L-Glutamine + N2-Formyl-N1-(5-phospho-D-ribosyl)glycinamide -> H+ + 5 Phosphoribosylformylglycinamidine + ADP + L-Glutamate + Phosphate  (cytosol)
   Genes: Soil535|Soil535.peg.1952 and Soil535|Soil535.peg.1942 and Soil535|Soil535.peg.1941

743. MNXR108734_c
   5 Phosphoribosylformylglycinamidine + ATP <-> H+ + AIR + ADP + Phosphate  (cytosol)
   Genes: Soil535|Soil535.peg.1908

744. MNXR111053_c
   ATP + AIR + Bicarbonate -> 2 H+ + N5-carboxyaminoimidazole ribonucleotide + ADP + Phosphate  (cytosol)
   Genes: Soil535|Soil535.peg.850

745. MNXR95645_c
   N5-carboxyaminoimidazole ribonucleotide -> 5-amino-1-(5-phospho-D-ribosyl)imidazole-4-carboxylate  (cytosol)
   Genes: Soil535|Soil535.peg.852

746. MNXR138986_c
   2 H2O + Nicotinamide adenine dinucleotide phosphate + (S)-1-pyrroline-5-carboxylate <-> H+ + Nicotinamide adenine dinucleotide phosphate - reduced + 2 L-Glutamate  (cytosol)
   Genes: Soil535|Soil535.peg.1802 or Soil535|Soil535.peg.778 or Soil535|Soil535.peg.27 or Soil535|Soil535.peg.999 or Soil535|Soil535.peg.1054 or Soil535|Soil535.peg.3320 or Soil535|Soil535.peg.2092 or Soil535|Soil535.peg.1072 or Soil535|Soil535.peg.1247 or Soil535|Soil535.peg.2017 or Soil535|Soil535.peg.2147 or Soil535|Soil535.peg.442

747. MNXR96990_c
   2-Oxoglutarate + L-Cysteine <-> 3-mercaptopyruvate + 2 L-Glutamate  (cytosol)
   Genes: Soil535|Soil535.peg.2114 or Soil535|Soil535.peg.2145

748. MNXR138585_c
   3-mercaptopyruvate + 2 Reduced thioredoxin -> 2 Oxidized thioredoxin + Pyruvate + hydrogen sulfide  (cytosol)
   Genes: Soil535|Soil535.peg.1745 or Soil535|Soil535.peg.2551

749. MNXR104316_c
   H2O + L-selenocystathionine <-> 2 Ammonium + Pyruvate + seleno-L-homocysteine  (cytosol)
   Genes: Soil535|Soil535.peg.2206 or Soil535|Soil535.peg.2765

750. MNXR114011_c
   2,4-Diketo-3-deoxy-L-fuconate + H2O <-> L-Lactate + Pyruvate  (cytosol)
   Genes: Soil535|Soil535.peg.3446 or Soil535|Soil535.peg.1079

751. MNXR101273_c
   L-Lactate + Ubiquinone-8 -> Ubiquinol-8 + Pyruvate  (cytosol)
   Genes: Soil535|Soil535.peg.375 or Soil535|Soil535.peg.504

752. R11591_c
   (R)-lactate + Quinone <-> Pyruvate + Hydroquinone (C15603)  (cytosol)
   Genes: Soil535|Soil535.peg.1088

753. MNXR139852_c
   carbon monoxide + H2O + Quinone <-> CO2 + Hydroquinone (C15603)  (cytosol)
   Genes: Soil535|Soil535.peg.3033 or Soil535|Soil535.peg.4100

754. MNXR101275_c
   L-Lactate + Menaquinone 8 -> Menaquinol 8 + Pyruvate  (cytosol)
   Genes: Soil535|Soil535.peg.375 or Soil535|Soil535.peg.504

755. MNXR140098_c
   L-Lactate + 2 Cytochromes-C-Oxidized -> 2 H+ + Pyruvate + 4 Ferrocytochrome C  (cytosol)
   Genes: Soil535|Soil535.peg.504 or Soil535|Soil535.peg.1766